1673725.3 (emmamglass/ProbioticsAndWomensHealth): Ubiquinone and other terpenoid-quinone biosynthesis
Organism: Peptoniphilus lacydonensis
8 reactions and 7 genes.
The model file names no subsystems; reactions are grouped by the subsystem or pathway that their identifiers have in BiGG, VMH, KEGG or MetaCyc, so a group may be only a fragment of its pathway.
Identifiers like buo:BRPE64_DCDS01920 are KEGG genes, often of other species, which seem to stand in for this genome's matching genes.

1. 4-Hydroxybenzoyl-CoA hydrolase (rxn00965_c), EC 3.1.2.23
   4-Hydroxybenzoyl-CoA + H2O => 4-Hydroxybenzoate + CoA + H+  (cytosol)
   Genes: buo:BRPE64_DCDS01920

2. Tyrosine Transaminase (rxn37937_c), EC 2.6.1.1, 2.6.1.5, 2.6.1.57
   L-Tyrosine + 2-Oxoglutarate <=> p-hydroxyphenylpyruvate + L-Glutamate  (cytosol)
   Genes: mdv:C5Q96_00430 or phar:NCTC13077_01602 or phar:NCTC13077_00461

3. R08774 (rxn15783_c), EC 2.1.1.201
   2-Polyprenyl-6-methoxy-1,4-benzoquinone + S-Adenosyl-L-methionine <=> 2-Polyprenyl-3-methyl-6-methoxy-1,4-benzoquinone + S-Adenosyl-homocysteine + H+  (cytosol)
   Genes: chd:Calhy_2327 or kpf:IX53_07425

4. S-Adenosyl-L-Methione:Demethylmenaquinone Methyltransferase (rxn06831_c), EC 2.1.1.163
   2dmmq7 + S-Adenosyl-L-methionine <=> mql7 + S-Adenosyl-homocysteine + H+  (cytosol)
   Genes: chd:Calhy_2327 or kpf:IX53_07425

5. S-adenosyl-L-methione:demethylmenaquinol methyltransferase (rxn16584_c), EC 2.1.1.163
   Demethylmenaquinol + S-Adenosyl-L-methionine <=> Menaquinol + S-Adenosyl-homocysteine + H+  (cytosol)
   Genes: chd:Calhy_2327 or kpf:IX53_07425

6. Nadh:Menaquinone Oxidoreductase (rxn11156_c), EC 1.6.5.2
   NADH + H+ + mql7 <=> NAD + Menaquinol  (cytosol)
   Genes: mpd:MCP_2752

7. rxn03397_c, EC 2.1.1.201
   2-Octaprenyl-6-methoxy-1,4-benzoquinone + S-Adenosyl-L-methionine => 2-Octaprenyl-3-methyl-6-methoxy-1,4-benzoquinone + S-Adenosyl-homocysteine + H+  (cytosol)
   Genes: chd:Calhy_2327 or kpf:IX53_07425

8. rxn04674 (rxn04674_c), EC 2.1.1.163
   Demethylphylloquinone + S-Adenosyl-L-methionine => Vitamin K1 + S-Adenosyl-homocysteine + H+  (cytosol)
   Genes: chd:Calhy_2327 or kpf:IX53_07425